Vitamin B12 metabolism in Clostridium perfringens D str JGS1721
Subsystem of AGORA2 Clostridium perfringens D str JGS1721, a genome-scale metabolic model of Clostridium perfringens D str JGS1721, version 2.01. It holds 27 reactions and 16 genes.

1. Cobinamide adenyltransferase (CBIAT), EC 2.5.1.17
   ATP + Cobinamide + proton <=> Adenosyl cobinamide + triphosphate(5-)  (cytosol)
   Genes: CJD_RS16160

2. Adenosyl cobinamide kinase (ADOCBIK), EC 2.7.1.156
   Adenosyl cobinamide + ATP => Adenosyl cobinamide phosphate + ADP + proton  (cytosol)
   Genes: CJD_RS11930

3. Adenosyl cobinamide phosphate guanyltransferase (ACBIPGT), EC 2.7.1.156
   Adenosyl cobinamide phosphate + GTP + proton => Adenosine-GDP-cobinamide + Diphosphate  (cytosol)
   Genes: CJD_RS11930

4. Adenosylcobalamin 5-phosphate synthase (ADOCBLS), EC 3.1.3.73
   Adenosine-GDP-cobinamide + N1-(alpha-D-ribosyl)-5,6-dimethylbenzimidazole => Adenosylcobalamin + GMP + proton  (cytosol)
   Genes: CJD_RS11935

5. Adenosyl cobinamide kinase (GTP) (ADOCBIK2), EC 2.7.1.156
   Adenosyl cobinamide + GTP => Adenosyl cobinamide phosphate + GDP + proton  (cytosol)
   Genes: CJD_RS11930

6. precorrin-8X methylmutase (CPC8MM), EC 5.4.1.2
   cobalt-precorrin 8 <=> Cobyrinate  (cytosol)
   Genes: CJD_RS01480

7. Oxygen Independent coproporphyrinogen-III oxidase (CPPPGO2), EC 1.3.99.22
   2 S-Adenosyl-L-methionine + Coproporphyrinogen III => 2 Carbon dioxide + 2 5-Deoxyadenosine + 2 L-methionine + Protoporphyrinogen IX  (cytosol)

8. protoporphyrinogen oxidase (anaerobic) (PPPGO3), EC 1.3.3.4
   3 Fumarate + Protoporphyrinogen IX => Protoporphyrin + 3 Succinate  (cytosol)

9. cob(I)yrinic acid a,c-diamide adenosyltransferase (CYRDAAT), EC 2.5.1.17
   ATP + Cob(I)yrinate a,c diamide + proton => Adenosyl cobyrinate diamide + triphosphate(5-)  (cytosol)
   Genes: CJD_RS16160

10. adenosylcobyric acid synthase (glutamine-hydrolysing) (ADCYRS), EC 6.3.5.10
   Adenosyl cobyrinate diamide + 4 ATP + 4 L-glutamine + 4 Water => adenosyl-cobyric acid + 4 ADP + 4 L-glutamate + 4 proton + 4 hydrogenphosphate  (cytosol)
   Genes: CJD_RS11980

11. adenosylcobinamide-phosphate synthase (ADCPS1), EC 6.3.1.10
   adenosyl-cobyric acid + 1-Aminopropan-2-ol + ATP => Adenosyl cobinamide + ADP + proton + hydrogenphosphate  (cytosol)
   Genes: CJD_RS11950

12. adenosylcobinamide-phosphate synthase (ADCPS2), EC 6.3.1.10
   adenosyl-cobyric acid + D-1-Aminopropan-2-ol O-phosphate + ATP => Adenosyl cobinamide phosphate + ADP + proton + hydrogenphosphate  (cytosol)
   Genes: CJD_RS11950

13. precorrin-3B C17-methyltransferase (PC17M), EC 2.1.1.131
   S-Adenosyl-L-methionine + Precorrin 3B => S-Adenosyl-L-homocysteine + 3 proton + Precorrin 4  (cytosol)
   Genes: CJD_RS01445

14. S adenosyl L methionine precorrin 1 C methyltransferase (P1CM)
   S-Adenosyl-L-methionine + Precorrin 1 <=> S-Adenosyl-L-homocysteine + dihydrosirohydrochlorin  (cytosol)
   Genes: CJD_RS15855

15. S adenosyl L methionine uroporphyrinogen III C methyltransferase (UPP3MT3)
   S-Adenosyl-L-methionine + Uroporphyrinogen III <=> S-Adenosyl-L-homocysteine + proton + Precorrin 1  (cytosol)
   Genes: CJD_RS15855

16. precorrin-2 C20-methyltransferase (PC20M), EC 2.1.1.130
   S-Adenosyl-L-methionine + dihydrosirohydrochlorin => S-Adenosyl-L-homocysteine + proton + Precorrin 3 A  (cytosol)
   Genes: CJD_RS01460

17. sirohydrochlorin dehydrogenase (NAD) (SHCHD2), EC 1.3.1.76, 2.1.1.107
   dihydrosirohydrochlorin + Nicotinamide adenine dinucleotide => proton + Nicotinamide adenine dinucleotide - reduced + sirohydrochlorin  (cytosol)

18. sirohydrochlorin cobaltochelatase, irreversible (SHCHCC2), EC 4.99.1.3
   Co2+ + sirohydrochlorin => cobalt-precorrin 2 + proton  (cytosol)
   Genes: I6G60_RS09290 [WP_003452057.1] or CJD_RS01485

19. precorrin-2 C20-methyltransferase (CPC2MT), EC 2.1.1.130
   S-Adenosyl-L-methionine + cobalt-precorrin 2 => S-Adenosyl-L-homocysteine + cobalt-precorrin 3 + proton  (cytosol)
   Genes: CJD_RS01460

20. precorrin-3B C17-methyltransferase (CPC3MT), EC 2.1.1.131
   S-Adenosyl-L-methionine + cobalt-precorrin 3 => S-Adenosyl-L-homocysteine + cobalt-precorrin 4  (cytosol)
   Genes: CJD_RS01445

21. precorrin-4 C11-methyltransferase (CPC4MT), EC 2.1.1.133
   S-Adenosyl-L-methionine + cobalt-precorrin 4 => S-Adenosyl-L-homocysteine + cobalt-precorrin 5 + proton  (cytosol)
   Genes: CJD_RS01455

22. Precorrin-5 C1-methyltransferase, step 1 (CPC5MT1)
   cobalt-precorrin 5 + Water => Acetaldehyde + Cobalt-precorrin-5b + proton  (cytosol)
   Genes: WP_003473518.1

23. sirohydrochlorin ferrochelatase (SHCHF), EC 2.1.1.107, 1.3.1.76, 4.99.1.4
   Fe2+ + sirohydrochlorin => 3 proton + Siroheme  (cytosol)
   Genes: CJD_RS15845 or CJD_RS01485

24. precorrin-4 C11-methyltransferase (PC11M), EC 2.1.1.133
   S-Adenosyl-L-methionine + Precorrin 4 => S-Adenosyl-L-homocysteine + proton + Precorrin 5  (cytosol)
   Genes: CJD_RS01455

25. precorrin-8X methylmutase (PC8XM), EC 5.4.1.2
   proton + Precorrin 8 => Hydrogenobyrinate  (cytosol)
   Genes: CJD_RS01480

26. alpha-ribazole 5-phosphate phosphatase (RZ5PP), EC 3.1.3.-
   N1-(5-Phospho-alpha-D-ribosyl)-5,6-dimethylbenzimidazole + Water => hydrogenphosphate + N1-(alpha-D-ribosyl)-5,6-dimethylbenzimidazole  (cytosol)
   Genes: WP_003475541.1

27. threonine-phosphate decarboxylase (THRPD), EC 4.1.1.81
   proton + L-Threonine O-3-phosphate => D-1-Aminopropan-2-ol O-phosphate + Carbon dioxide  (cytosol)
   Genes: CJD_RS11955